bin_018 (David-Lee86/min-com-choc): UDP-N-acetylmuramoyl-pentapeptide biosynthesis I (meso-diaminopimelate containing)
Organism: an organism or community that the file does not name
8 reactions and 8 genes.

1. L-Glutamate racemase (GLUTRACE-RXN)
   L-glutamate => D-glutamate  (cytosol)
   Genes: bin_018_contig192_4541_5320_+

2. UDP-N-acetylmuramoyl-L-alanine:D-glutamate ligase(ADP-forming) (UDP-NACMURALA-GLU-LIG-RXN)
   UDP-N-acetyl-α-D-muramoyl-L-alanine + D-glutamate + ATP => UDP-N-acetyl-α-D-muramoyl-L-alanyl-D-glutamate + phosphate + ADP + H+  (cytosol)

3. UDP-N-acetylmuramoyl-L-alanyl-D-glutamate:meso-2,6- (UDP-NACMURALGLDAPLIG-RXN)
   UDP-N-acetyl-α-D-muramoyl-L-alanyl-D-glutamate + meso-diaminopimelate + ATP => H+ + UDP-N-acetyl-α-D-muramoyl-L-alanyl-γ-D-glutamyl-meso-2,6-diaminopimelate + phosphate + ADP  (cytosol)
   Genes: bin_018_contig90_3_146_-

4. UDP-N-acetylmuramoyl-L-alanyl-D-glutamyl-meso-2,6-diaminopimelate ligase (UDP-NACMURALGLDAPAALIG-RXN)
   UDP-N-acetyl-α-D-muramoyl-L-alanyl-γ-D-glutamyl-meso-2,6-diaminopimelate + D-alanyl-D-alanine + ATP => H+ + UDP-N-acetyl-α-D-muramoyl-L-alanyl-γ-D-glutamyl-meso-2,6-diaminopimeloyl-D-alanyl-D-alanine + phosphate + ADP  (cytosol)

5. Phosphoenolpyruvate:UDP-N-acetyl-D-glucosamine (UDPNACETYLGLUCOSAMENOLPYRTRANS-RXN)
   UDP-N-acetyl-α-D-glucosamine + phosphoenolpyruvate => UDP-N-acetyl-α-D-glucosamine-enolpyruvate + phosphate  (cytosol)
   Genes: bin_018_contig78_10866_12122_+

6. UDP-N-acetylmuramate:NADP+ oxidoreductase (UDPNACETYLMURAMATEDEHYDROG-RXN)
   H+ + NADPH + UDP-N-acetyl-α-D-glucosamine-enolpyruvate => NADP+ + UDP-N-acetyl-α-D-muramate  (cytosol)
   Genes: bin_018_contig181_6365_7207_-

7. UDP-N-acetylmuramate:L-alanine ligase (ADP-forming) (UDP-NACMUR-ALA-LIG-RXN)
   L-alanine + UDP-N-acetyl-α-D-muramate + ATP => H+ + UDP-N-acetyl-α-D-muramoyl-L-alanine + phosphate + ADP  (cytosol)
   Genes: (bin_018_contig181_7275_8162_-) or (bin_018_contig181_8225_8710_-)

8. D-AlanineD-Alanine ligase (ADP-forming) (DALADALALIG-RXN)
   2 D-alanine + ATP => H+ + D-alanyl-D-alanine + phosphate + ADP  (cytosol)
   Genes: (bin_018_contig181_5904_6080_-) or (bin_018_contig181_5453_5812_-)